EMBL GEMs Blautia hansenii DSM 20583: Pentose phosphate pathway
Organism: Blautia hansenii DSM 20583
12 reactions and 11 genes.
The model file names no subsystems; reactions are grouped by the subsystem or pathway that their identifiers have in BiGG, VMH, KEGG or MetaCyc, so a group may be only a fragment of its pathway.

reaction | equation | compartment | EC | gene rule | PMID
G6PI: Glucose 6 phosphate isomerase | D-Glucose 6-phosphate <-> Beta D glucose 6 phosphate | cytosol | 5.3.1.9 | CGC63_RS01960 | -
G6PBDH: Beta-D-Glucose-6-phosphate NADP+ 1-oxoreductase | NADP+ + Beta D glucose 6 phosphate -> 6-phospho-D-glucono-1,5-lactone + H+ + NADPH | cytosol | 1.1.1.49 | - | -
PGL: 6-phosphogluconolactonase | 6-phospho-D-glucono-1,5-lactone + H2O -> 6-Phospho-D-gluconate + H+ | cytosol | 3.1.1.31 | CGC63_RS05640 | -
EDD: 6-phosphogluconate dehydratase | 6-Phospho-D-gluconate -> 2-Dehydro-3-deoxy-D-gluconate 6-phosphate + H2O | cytosol | 4.2.1.12 | - | -
EDA: 2-dehydro-3-deoxy-phosphogluconate aldolase | 2-Dehydro-3-deoxy-D-gluconate 6-phosphate -> Glyceraldehyde 3-phosphate + Pyruvate | cytosol | 4.1.2.55 | CGC63_RS05490 | -
TALA: Transaldolase | Glyceraldehyde 3-phosphate + Sedoheptulose 7-phosphate <-> D-Erythrose 4-phosphate + D-Fructose 6-phosphate | cytosol | 2.2.1.2 | fsa | -
FBA3: Sedoheptulose 1,7-bisphosphate D-glyceraldehyde-3-phosphate-lyase | Sedoheptulose 1,7-bisphosphate <-> Dihydroxyacetone phosphate + D-Erythrose 4-phosphate | cytosol | 4.1.2.13 | CGC63_RS04490 | -
TKT2: Transketolase | D-Erythrose 4-phosphate + D-Xylulose 5-phosphate <-> D-Fructose 6-phosphate + Glyceraldehyde 3-phosphate | cytosol | 2.2.1.1 | CGC63_RS14085 and CGC63_RS14080 | -
TKT1: Transketolase | Alpha-D-Ribose 5-phosphate + D-Xylulose 5-phosphate <-> Glyceraldehyde 3-phosphate + Sedoheptulose 7-phosphate | cytosol | 2.2.1.1 | CGC63_RS14085 and CGC63_RS14080 | -
PFK_3: Phosphofructokinase (s7p) | ATP + Sedoheptulose 7-phosphate -> ADP + H+ + Sedoheptulose 1,7-bisphosphate | cytosol | 2.7.1.11 | CGC63_RS05010 or pfkA | -
RPI: Ribose-5-phosphate isomerase | Alpha-D-Ribose 5-phosphate <-> D-Ribulose 5-phosphate | cytosol | 5.3.1.6 | rpiB | -
RPE: Ribulose 5-phosphate 3-epimerase | D-Ribulose 5-phosphate <-> D-Xylulose 5-phosphate | cytosol | 5.1.3.1 | rpe | -